One subsystem of No description (dengxiao01/model_contorl), a genome-scale metabolic model of Oryza sativa Japonica Group: 3 reactions and 3 genes.
The model file names no subsystems; reactions are grouped by the subsystem or pathway that their identifiers have in BiGG, VMH, KEGG or MetaCyc, so a group may be only a fragment of its pathway.

- H(+) + 4-maleylacetoacetate ⇌ homogentisate + O2 in the generic compartment 1. mnxr100628 (EC 1.13.11.5), encoded by HGO;Os06g0103300;LOC_Os06g01360;OsJ_19811;OSJNBa0075G19.26. Rhea 15449, 15450; KEGG R02519; MetaNetX MNXR100628.
- CO2 + tyramine ⇌ H(+) + L-tyrosine in the generic compartment 1. mnxr104990 (EC 4.1.1.25, 4.1.1.28), encoded by TYDC;TDC;Os01g0770200;LOC_Os01g56380;P0665A11.14. Rhea 14345, 14346; KEGG R00736; MetaNetX MNXR104990.
- H(+) + acetoacetate + fumarate ⇌ 4-fumarylacetoacetate + H2O in the generic compartment 1. mnxr99706 (EC 3.7.1.2), encoded by FAH;Os02g0196800;LOC_Os02g10310;OJ1524_D08.17;OsJ_05754. Rhea 10244, 10245; KEGG R01364; MetaNetX MNXR99706.

Subsystem: Tyrosine metabolism